3,8-divinyl-chlorophyllide a biosynthesis I (aerobic, light-dependent) in an organism or community that the file does not name
Subsystem of GCA_000024945.1 (dienerlab/2026_strain_course), a genome-scale metabolic model of an organism or community that the file does not name. It holds 6 reactions and 3 genes.

- 4 H+ + UroporphyrinogenIII -> 4 CO2 + CoproporphyrinogenIII in the cytosol. Uroporphyrinogen-III carboxy-lyase (EC 4.1.1.37), encoded by CP001820_1_217.
- 3 O2 + 2 ProtoporphyrinogenIX -> 6 H2O + 2 Protoporphyrin in the cytosol. Protoporphyrinogen-IX:oxygen oxidoreductase (EC 1.3.3.4), encoded by CP001820_1_219.
- H2O + ATP + Protoporphyrin + Mg <-> Phosphate + 3 H+ + ADP + Mg-protoporphyrin IX in the cytosol. Magnesium-protoporphyrin IX chelatase (EC 6.6.1.1), encoded by CP001820_1_71.
- 4 H+ + UroporphyrinogenI -> 4 CO2 + CoproporphyrinogenI in the cytosol. Uroporphyrinogen I carboxy-lyase (EC 4.1.1.37), encoded by CP001820_1_217.
- 1.5 O2 + ProtoporphyrinogenIX -> 3 H2O + Protoporphyrin in the cytosol. protoporphyrinogen oxidase (aerobic) (EC 1.3.3.4), encoded by CP001820_1_219.
- 3 Fumarate + ProtoporphyrinogenIX -> 3 Succinate + Protoporphyrin in the cytosol. protoporphyrinogen oxidase (anaerobic) (EC 1.3.3.4), encoded by CP001820_1_219.